sucrose degradation II (sucrose synthase) in an organism or community that the file does not name
Subsystem of output (mishakula-group/BioEMMA_article), a genome-scale metabolic model of an organism or community that the file does not name. It holds 13 reactions and 7 genes.

- UTP + Glucose-1-phosphate <=> PPi + UDP-glucose in the cytosol. UTP:alpha-D-glucose-1-phosphate uridylyltransferase (EC 2.7.7.64, 2.7.7.9), encoded by GJPNBCKF_01514 or GJPNBCKF_03312.
- ATP + D-Fructose => H+ + ADP + D-fructose-6-phosphate in the cytosol. ATP:D-fructose 6-phosphotransferase (EC 2.7.1.4), encoded by GJPNBCKF_01395 or GJPNBCKF_02466.
- D-glucose-6-phosphate <=> D-fructose-6-phosphate in the cytosol. D-glucose-6-phosphate aldose-ketose-isomerase (EC 5.3.1.9), encoded by GJPNBCKF_01711.
- beta-D-Glucose 6-phosphate <=> D-fructose-6-phosphate in the cytosol. beta-D-Glucose 6-phosphate ketol-isomerase (EC 5.3.1.9), encoded by GJPNBCKF_01711.
- Glucose-1-phosphate <=> D-glucose-6-phosphate in the cytosol. alpha-D-Glucose 1-phosphate 1,6-phosphomutase (EC 5.4.2.2, 2.7.5.1), encoded by GJPNBCKF_03306.
- D-glucose-6-phosphate <=> beta-D-Glucose 6-phosphate in the cytosol. alpha-D-Glucose 6-phosphate ketol-isomerase (EC 5.3.1.9), encoded by GJPNBCKF_01711.
- Glucose-1-phosphate <=> beta-D-Glucose 6-phosphate in the cytosol. alpha-D-glucose 1,6-phosphomutase (EC 5.4.2.2, 2.7.5.1), encoded by GJPNBCKF_03306.
- Ribose 1-phosphate <=> ribose-5-phosphate in the cytosol. D-Ribose 1,5-phosphomutase (EC 5.4.2.7, 2.7.5.6), encoded by GJPNBCKF_02295 or GJPNBCKF_03306.
- alpha-D-Hexose 1-phosphate <=> alpha-D-Hexose 6-phosphate in the cytosol. alpha-D-Hexose 1-phosphate 1,6-phosphomutase (EC 5.4.2.2, 2.7.5.1), encoded by GJPNBCKF_03306.
- ATP + D-Fructose => H+ + ADP + 6-O-phosphonato-beta-D-fructofuranose in the cytosol. ATP:D-fructose 6-phosphotransferase (EC 2.7.1.4), encoded by GJPNBCKF_01395 or GJPNBCKF_02466.
- 6-O-phosphonato-alpha-D-glucopyranose <=> 6-O-phosphonato-beta-D-fructofuranose in the cytosol. alpha-D-Glucose 6-phosphate ketol-isomerase (EC 5.3.1.9), encoded by GJPNBCKF_01711.
- Ribose 1-phosphate <=> alpha-D-Ribose 5-phosphate in the cytosol. D-Ribose 1,5-phosphomutase (EC 5.4.2.7, 2.7.5.6), encoded by GJPNBCKF_02295 or GJPNBCKF_03306.
- ATP + FRUCTOSE => H+ + ADP + 6-O-phosphonato-beta-D-fructofuranose in the cytosol. ATP:D-fructose 6-phosphotransferase (EC 2.7.1.4), encoded by GJPNBCKF_01395 or GJPNBCKF_02466.

Genes: GJPNBCKF_01514, GJPNBCKF_03312, GJPNBCKF_01395, GJPNBCKF_02466, GJPNBCKF_01711, GJPNBCKF_03306, GJPNBCKF_02295